One subsystem of 180311.0 (lanl/friendlyNets), a genome-scale metabolic model of Hespellia stercorisuis: 3 reactions and 9 genes.
The model file names no subsystems; reactions are grouped by the subsystem or pathway that their identifiers have in BiGG, VMH, KEGG or MetaCyc, so a group may be only a fragment of its pathway.

1. Sedoheptulose 1,7-bisphosphate D-glyceraldehyde-3-phosphate-lyase, EC 4.1.2.-, 4.1.2.13
   Sedoheptulose 1,7-bisphosphate <-> D-Erythrose4-phosphate + Glycerone-phosphate  (cytosol)
   Genes: SHJ99915.1

2. D-Fructose 6-phosphate:D-glyceraldehyde-3-phosphate glycolaldehyde transferase, EC 2.2.1.1
   D-fructose-6-phosphate + Glyceraldehyde3-phosphate <-> D-Xylulose5-phosphate + D-Erythrose4-phosphate  (cytosol)
   Genes: SHK97845.1 or SHK18895.1 or SHJ42245.1 or SHJ42857.1 or SHK97817.1 or SHK18866.1 or SHJ42280.1 or SHJ42892.1

3. D-fructose-6-phosphate D-erythrose-4-phosphate-lyase (adding phosphate, acetyl-phosphate-forming), EC 4.1.2.22
   6-O-phosphonato-beta-D-fructofuranose + Phosphate -> H2O + Acetylphosphate + D-Erythrose4-phosphate  (cytosol)

Genes: SHJ99915.1, SHK97845.1, SHK18895.1, SHJ42245.1, SHJ42857.1, SHK97817.1, SHK18866.1, SHJ42280.1, SHJ42892.1

Subsystem: Carbon fixation in photosynthetic organisms